Citrate cycle (TCA cycle) in Saccharomyces cerevisiae S288C
Subsystem of The Consensus Genome-Scale Metabolic Model of Yeast (hongzhonglu/digital_cell_course), a genome-scale metabolic model of Saccharomyces cerevisiae S288C. It holds 16 reactions and 20 genes.

reaction | equation | compartment | EC | gene rule | PMID
r_0301: citrate synthase, peroxisomal | acetyl-CoA + H2O + oxaloacetate → citrate + CoA + H+ | peroxisome | 2.3.3.16 | CIT2 [YCR005C] | 10587442
r_0303: citrate to cis-aconitate(3-), cytoplasmic | citrate ⇌ cis-aconitate + H2O | cytoplasm | 4.2.1.3 | ACO1 [YLR304C] | 15975908
r_2305: cis-aconitate(3-) to isocitrate | cis-aconitate + H2O ⇌ isocitrate | cytoplasm | 4.2.1.3 | ACO1 [YLR304C] | 15975908
r_0659: isocitrate dehydrogenase (NADP) | isocitrate + NADP(+) ⇌ 2-oxoglutarate + CO2 + NADPH | cytoplasm | 1.1.1.42 | IDP2 [YLR174W] | 9175438
r_0452: fumarase, cytoplasmic | fumarate + H2O ⇌ (S)-malate | cytoplasm | 4.2.1.2 | FUM1 [YPL262W] | 11585823, 20231875
r_0714: malate dehydrogenase, cytoplasmic | (S)-malate + NAD ⇌ H+ + NADH + oxaloacetate | cytoplasm | 1.1.1.37 | MDH2 [YOL126C] | 11914276
r_0280: cis-aconitate(3-) to isocitrate | cis-aconitate + H2O ⇌ isocitrate | mitochondrion | 4.2.1.3 | ACO1 [YLR304C] | 21623372
r_2131: isocitrate dehydrogenase | isocitrate + NADP(+) → 2-oxoglutarate + CO2 + NADPH | mitochondrion | 1.1.1.42 | IDP1 [YDL066W] | 1989987, 8099357
r_0832: oxoglutarate dehydrogenase (lipoamide) | 2-oxoglutarate + H+ + lipoamide → CO2 + S(8)-succinyldihydrolipoamide | mitochondrion | 1.2.4.2, 1.8.1.4, 2.3.1.61 | (KGD2 [YDR148C] and LPD1 [YFL018C] and KGD1 [YIL125W] and KGD4 [YFR049W]) or (KGD2 [YDR148C] and LPD1 [YFL018C] and KGD1 [YIL125W]) | 10224250
r_0831: oxoglutarate dehydrogenase (dihydrolipoamide S-succinyltransferase) | CoA + S(8)-succinyldihydrolipoamide → dihydrolipoamide + succinyl-CoA | mitochondrion | 1.2.4.2, 1.8.1.4, 2.3.1.61 | (KGD2 [YDR148C] and LPD1 [YFL018C] and KGD1 [YIL125W] and KGD4 [YFR049W]) or (KGD2 [YDR148C] and LPD1 [YFL018C] and KGD1 [YIL125W]) | 2178788
r_0300: citrate synthase | acetyl-CoA + H2O + oxaloacetate → citrate + CoA + H+ | mitochondrion | 2.3.3.1 | CIT1 [YNR001C] or CIT3 [YPR001W] | 9140965
r_0302: citrate to cis-aconitate(3-) | citrate ⇌ cis-aconitate + H2O | mitochondrion | 4.2.1.3 | ACO1 [YLR304C] | 21623372
r_0451: fumarase | fumarate + H2O ⇌ (S)-malate | mitochondrion | 4.2.1.2 | FUM1 [YPL262W] | 9627400
r_0713: malate dehydrogenase | (S)-malate + NAD ⇌ H+ + NADH + oxaloacetate | mitochondrion | 1.1.1.37 | MDH1 [YKL085W] | 9175438
r_0454: fumarate reductase | FADH2 + fumarate ⇌ FAD + H+ + succinate | mitochondrion | 1.3.1.6 | FRD1 [YEL047C] | 22672422, 8946166, 9587404
r_1021: succinate dehydrogenase (ubiquinone-6) | succinate + ubiquinone-6 ⇌ fumarate + ubiquinol-6 | mitochondrion | 1.3.5.1 | (SDH4 [YDR178W] and SDH9 [YJL045W] and SDH3 [YKL141W] and SDH2 [YLL041C]) or (SDH4 [YDR178W] and SDH3 [YKL141W] and SDH1 [YKL148C] and SDH2 [YLL041C]) or (SHH4 [YLR164W] and SDH9 [YJL045W] and SDH3 [YKL141W] and SDH2 [YLL041C]) | 9929002

Genes: ACO1, CIT1, CIT3, CIT2, FUM1, FRD1, IDP2, MDH1, MDH2, KGD2, LPD1, KGD1, KGD4, SDH4, SDH9, SDH3, SDH2, SDH1, SHH4, IDP1